# Cardiolipin Biosynthesis CL(i-16:0/i-16:0/i-17:0/a-25:0) (PW467572)

Organism: Homo sapiens
Category: Metabolic

## Description
Cardiolipin (CL) is an important component of the inner mitochondrial membrane where it constitutes about 20% of the total lipid composition. It is essential for the optimal function of numerous enzymes that are involved in mitochondrial energy metabolism (Wikipedia). Cardiolipin biosynthesis occurs mainly in the mitochondria, but there also exists an alternative synthesis route for CDP-diacylglycerol that takes place in the endoplasmic reticulum. This second route may supplement this pathway. All membrane-localized enzymes are coloured dark green in the image. First, dihydroxyacetone phosphate (or glycerone phosphate) from glycolysis is used by the cytosolic enzyme glycerol-3-phosphate dehydrogenase [NAD(+)] to synthesize sn-glycerol 3-phosphate. Second, the mitochondrial outer membrane enzyme glycerol-3-phosphate acyltransferase esterifies an acyl-group to the sn-1 position of sn-glycerol 3-phosphate to form 1-acyl-sn-glycerol 3-phosphate (lysophosphatidic acid or LPA). Third, the enzyme 1-acyl-sn-glycerol-3-phosphate acyltransferase converts LPA into phosphatidic acid (PA or 1,2-diacyl-sn-glycerol 3-phosphate) by esterifying an acyl-group to the sn-2 position of the glycerol backbone. PA is then transferred to the inner mitochondrial membrane to continue cardiolipin synthesis. Fourth, magnesium-dependent phosphatidate cytidylyltransferase catalyzes the conversion of PA into CDP-diacylglycerol. Fifth, CDP-diacylglycerol--glycerol-3-phosphate 3-phosphatidyltransferase synthesizes phosphatidylglycerophosphate (PGP). Sixth, phosphatidylglycerophosphatase and protein-tyrosine phosphatase dephosphorylates PGP to form phosphatidylglycerol (PG). Last, cardiolipin synthase catalyzes the synthesis of cardiolipin by transferring a phosphatidyl group from a second CDP-diacylglycerol to PG. It requires a divalent metal cation cofactor.

## Reactions among these elements
1. Dihydroxyacetone phosphate + NADH => Glycerol 3-phosphate + NAD; catalysed by Glycerol-3-phosphate dehydrogenase [NAD(+)], cytoplasmic (GPD1)

## Proteins
Glycerol-3-phosphate dehydrogenase [NAD(+)], cytoplasmic (GPD1, P21695); 1-Acyl-sn-glycerol-3-phosphate acyltransferase epsilon (AGPAT5, Q9NUQ2); Phosphatidate cytidylyltransferase 2 (CDS2, O95674); CDP-diacylglycerol--glycerol-3-phosphate 3-phosphatidyltransferase, mitochondrial (PGS1, Q32NB8); Phosphatidylglycerophosphatase and protein-tyrosine phosphatase 1 (PTPMT1, Q8WUK0); Cardiolipin synthase (CRLS1, Q9UJA2); Glycerol-3-phosphate acyltransferase

## Genes in the diagram
GPAM

## Metabolites
CDP-DG(i-16:0/i-16:0); CDP-DG(i-17:0/a-25:0); Coenzyme A; Cytidine monophosphate; Cytidine triphosphate; Dihydroxyacetone phosphate; Glycerol 3-phosphate; Hydrogen Ion; Isohexadecanoyl-CoA; NAD; NADH; PG(16:0/16:0); Phosphate; Pyrophosphate; Water

## References
PMID 16678169, PMID 21173190, PMID 22409430, PMID 16460752